One subsystem of EMBL GEMs Clostridium symbiosum WAL 14163, a genome-scale metabolic model of Clostridium symbiosum WAL 14163: 12 reactions and 15 genes.
The model file names no subsystems; reactions are grouped by the subsystem or pathway that their identifiers have in BiGG, VMH, KEGG or MetaCyc, so a group may be only a fragment of its pathway.

1. Acetate kinase, EC 2.7.2.15
   Acetate + ATP ⇌ Acetyl phosphate + ADP  (cytosol)
   Genes: QMP28_RS11985 [WP_003510629_1]

2. Phosphotransacetylase, EC 2.3.1.8
   Acetyl-CoA + Phosphate ⇌ Acetyl phosphate + CoA  (cytosol)
   Genes: pta [WP_003510627_1]

3. Aldose reductase (acetol)
   Acetol + H+ + NADPH → (S)-Propane-1,2-diol + NADP+  (cytosol)
   Genes: WP_003503309.1

4. Lactate racemase, EC 5.1.2.1
   L-Lactate ⇌ D-Lactate  (cytosol)
   Genes: WP_003497177.1

5. D-Lactaldehyde NAD+ oxidoreductase (glutathione-formylating)
   Reduced glutathione + D-Lactaldehyde + NAD+ ⇌ H+ + (R)-S-Lactoylglutathione + NADH  (cytosol)

6. Oxaloacetate decarboxylase, EC 4.1.1.3
   H+ + Oxaloacetate → CO2 + Pyruvate  (cytosol)
   Genes: eda [WP_003504831_1] or WP_004462253.1 or (QMP28_RS13895 [WP_003510703_1] and WP_004462253.1)

7. Pyruvate formate lyase, EC 2.3.1.54
   CoA + Pyruvate → Acetyl-CoA + Formate  (cytosol)
   Genes: pflB [WP_003502908_1] or (pflB [WP_003502908_1] and pflA [WP_009296998_1])

8. Acetaldehyde dehydrogenase (acetylating), EC 1.2.1.10
   Acetaldehyde + CoA + NAD+ ⇌ Acetyl-CoA + H+ + NADH  (cytosol)
   Genes: WP_003500615.1 or WP_003500913.1 or WP_003503309.1 or QMP28_RS00815 [WP_003504773_1]

9. Acetaldehyde dehydrogenase
   Acetyl-CoA + 2 H+ + 2 NADH → CoA + Ethanol + 2 NAD+  (cytosol)
   Genes: WP_003500615.1 or WP_003503309.1

10. Alcohol dehydrogenase (ethanol), EC 1.1.1.71
   Ethanol + NAD+ ⇌ Acetaldehyde + H+ + NADH  (cytosol)
   Genes: WP_003498243.1 or WP_003498739.1 or WP_003500615.1 or WP_003501623.1 or QMP28_RS00815 [WP_003504773_1]

11. Alcohol dehydrogenase  reverse rxn  acetaldehyde   ethanol, EC 1.1.1.71
   Acetaldehyde + H+ + NADH → Ethanol + NAD+  (cytosol)
   Genes: WP_003498243.1 or WP_003503309.1

12. Oxaloacetate decarboxylase sodium pump
   H+ [cytosol] + 2 Sodium [cytosol] + Oxaloacetate [cytosol] → CO2 [cytosol] + Pyruvate [cytosol] + 2 Sodium [periplasm]

Subsystem: Pyruvate metabolism